ROS detoxification in Enterococcus faecalis DAPTO 516
Subsystem of AGORA2 Enterococcus faecalis DAPTO 516, a genome-scale metabolic model of Enterococcus faecalis DAPTO 516, version 2.01. It holds 3 reactions and 8 genes.

- 2 H+ + 2 superoxide → Hydrogen peroxide + O2 in the cytosol. Superoxide Dismutase (EC 1.15.1.1), encoded by HMPREF9493_RS16635 or WP_002361201.1. KEGG R00275; MetaNetX MNXR104498.
- Hydrogen peroxide + Reduced thioredoxin → 2 H2O + Oxidized thioredoxin in the cytosol. hydrogen peroxide reductase (thioredoxin) (EC 1.11.1.7), encoded by WP_002390047.1 or HMPREF9493_RS08835 or WP_002369662.1 or WP_002330914.1. MetaNetX MNXR84323.
- 2 Hydrogen peroxide → 2 H2O + O2 in the cytosol. Hydrogen-Peroxide:Hydrogen-Peroxide Oxidoreductase Ec:1.11.1.6, encoded by (HMPREF9493_RS09800 or WP_002357549.1) or (HMPREF9493_RS09800 or WP_002357549.1). MetaNetX MNXR1045.